AGORA2 Streptococcus agalactiae CCUG 49087: Vitamin B6 metabolism
Organism: Streptococcus agalactiae CCUG 49087
7 reactions and 8 genes.

1. Erythronate 4-phosphate (4per) dehydrogenase (PERD), EC 1.1.1.290
   4-Phospho-D-erythronate + NAD+ ⇌ H+ + NADH + 2-Oxo-3-hydroxy-4-phosphobutanoate  (cytosol)
   Genes: 1154818.3.607_4.peg or 1154818.3.608_4.peg

2. O-Phospho-4-hydroxy-L-threonine:2-oxoglutarate aminotransferase (OHPBAT), EC 2.6.1.52
   L-glutamate + 2-Oxo-3-hydroxy-4-phosphobutanoate ⇌ 2-Oxoglutarate + O-Phospho-4-hydroxy-L-threonine  (cytosol)
   Genes: 1154818.3.610.peg

3. 4-Hydroxy-L-threonine synthase (4HTHRS), EC 4.2.3.1
   H2O + O-Phospho-4-hydroxy-L-threonine → 4-Hydroxy-L-threonine + phosphate  (cytosol)
   Genes: WP_001029129.1 or SAG0079_RS116420

4. Pyridoxine biosynthesis glutamine amidotransferase (PLPS), EC 2.4.2.-
   Glyceraldehyde 3-phosphate + L-glutamine + D-ribulose 5-phosphate(2-) → L-glutamate + 3 H2O + H+ + phosphate + Pyridoxal 5-phosphate  (cytosol)

5. Pyridoxamine Kinase (PYDAMK), EC 2.7.1.35
   ATP + Pyridoxamine → ADP + H+ + Pyridoxamine 5-phosphate  (cytosol)
   Genes: WP_001220331.1 or SAG0079_RS112160

6. Pyridoxal Kinase (PYDXK), EC 2.7.1.35
   ATP + Pyridoxal → ADP + H+ + Pyridoxal 5-phosphate  (cytosol)
   Genes: 1154818.3.449_12.peg

7. Pyridoxine Kinase (PYDXNK), EC 2.7.1.35
   ATP + Pyridoxine → ADP + H+ + Pyridoxine 5-phosphate  (cytosol)
   Genes: SAG0079_RS112160 or WP_001220331.1

Genes: WP_001029129.1, SAG0079_RS116420, 1154818.3.610.peg, 1154818.3.607_4.peg, 1154818.3.608_4.peg, WP_001220331.1, SAG0079_RS112160, 1154818.3.449_12.peg